One subsystem of AC (cumbof/muODE), a genome-scale metabolic model of an organism or community that the file does not name: 13 reactions and 2 genes.

reaction | equation | compartment | EC | gene rule | PMID
Adenosine aminohydrolase | H2O + H+ + Adenosine -> NH3 + Inosine | cytosol | 3.5.4.4 | - | -
inosine:phosphate alpha-D-ribosyltransferase | Phosphate + Inosine <-> Ribose 1-phosphate + HYXN | cytosol | 2.4.2.1 | CP102254_1_1743 | -
Deoxyinosine:orthophosphate ribosyltransferase | Phosphate + Deoxyinosine <-> HYXN + deoxyribose-1-phosphate | cytosol | 2.4.2.2, 2.4.2.4 | CP102254_1_1743 or CP102254_1_3390 | -
Deoxyguanosine:orthophosphate ribosyltransferase | Phosphate + Deoxyguanosine <-> Guanine + deoxyribose-1-phosphate | cytosol | 2.4.2.2, 2.4.2.4 | CP102254_1_1743 or CP102254_1_3390 | -
guanosine:phosphate alpha-D-ribosyltransferase | Phosphate + Guanosine <-> Ribose 1-phosphate + Guanine | cytosol | 2.4.2.1 | CP102254_1_1743 | -
Adenosine:phosphate alpha-D-ribosyltransferase | Phosphate + Adenosine <-> Ribose 1-phosphate + Adenine | cytosol | 2.4.2.1 | CP102254_1_1743 | -
Deoxyadenosine:orthophosphate ribosyltransferase | Phosphate + Deoxyadenosine <-> Adenine + deoxyribose-1-phosphate | cytosol | 2.4.2.1 | CP102254_1_1743 | -
deoxyuridine:orthophosphate 2-deoxy-D-ribosyltransferase | Phosphate + Deoxyuridine <-> Uracil + deoxyribose-1-phosphate | cytosol | 2.4.2.2, 2.4.2.4 | CP102254_1_1743 or CP102254_1_3390 | -
purine-nucleoside:phosphate ribosyltransferase | Phosphate + Nebularine <-> Ribose 1-phosphate + Purine | cytosol | 2.4.2.1 | CP102254_1_1743 | -
N-Ribosylnicotinamide:orthophosphate ribosyltransferase | Phosphate + N-Ribosylnicotinamide -> H+ + Ribose 1-phosphate + Nicotinamide | cytosol | 2.4.2.1 | CP102254_1_1743 | -
Nicotinate D-ribonucleoside:orthophosphate ribosyltransferase | Phosphate + Nicotinate D-ribonucleoside -> H+ + Ribose 1-phosphate + Niacin | cytosol | 2.4.2.1 | CP102254_1_1743 | -
Xanthosine:orthophosphate ribosyltransferase | Phosphate + Xanthosine -> Ribose 1-phosphate + XAN | cytosol | 2.4.2.1 | CP102254_1_1743 | -
Deoxyadenosine aminohydrolase | H2O + H+ + Deoxyadenosine -> NH3 + Deoxyinosine | cytosol | 3.5.4.4 | - | -

Genes: CP102254_1_1743, CP102254_1_3390

Subsystem: adenosine nucleotides degradation II